One subsystem of AGORA2 Lactobacillus fermentum CECT 5716, a genome-scale metabolic model of Lactobacillus fermentum CECT 5716, version 2.01: 8 reactions and 6 genes.
Reactions are grouped by the subsystem they have in other AGORA2 strains.

1. Hexosaminidase, EC 3.2.1.52
   N,N-diacetylchitobiose + H2O <=> 2 N-acetyl-D-glucosamine  (cytoplasm)
   Genes: LC40_RS00685

2. UDPglucosamine 4-epimerase
   UDP-glucosamine <=> UDP-galactosamine  (cytoplasm)
   Genes: LC40_RS01755

3. Glutamine-Fructose-6-Phosphate Transaminase, EC 2.6.1.16
   D-Fructose 6-phosphate + L-glutamine => D-Glucosamine 6-phosphate + L-glutamate  (cytoplasm)
   Genes: 712938.3.369.peg

4. UDP-N-Acetylglucosamine Diphosphorylase, EC 2.7.7.23
   N-Acetyl-D-glucosamine 1-phosphate + H+ + UTP => Diphosphate + UDP-N-acetyl-alpha-D-glucosamine(2-)  (cytoplasm)
   Genes: 712938.3.133_5_4.peg

5. UDP-N-acetylglucosamine 2-epimerase, EC 5.1.3.14
   UDP-N-acetyl-alpha-D-glucosamine(2-) <=> UDP-N-acetyl-D-mannosamine  (cytoplasm)

6. beta-1,4-N-acetylmannosaminyltransferase, EC 2.4.1.187
   UDP-N-acetyl-D-mannosamine + Undecaprenyl diphospho N-acetyl-glucosamine <=> N-Acetyl-beta-D-mannosaminyl-1,4-N-acetyl-D- glucosaminyldiphosphoundecaprenol + H+ + UDP  (cytoplasm)

7. UDP-N-Acetylglucosamine 4-Epimerase, EC 5.1.3.7
   UDP-N-acetyl-alpha-D-glucosamine(2-) <=> UDP-N-acetyl-D-galactosamine(2-)  (cytoplasm)
   Genes: LC40_RS01755

8. UDP-N-acetylglucosamine 1-carboxyvinyltransferase (EC 2.5.1.7)
   Phosphoenolpyruvate + UDP-N-acetyl-alpha-D-glucosamine(2-) <=> phosphate + UDP-N-acetyl-3-O-(1-carboxyvinyl)-D-glucosamine  (cytoplasm)
   Genes: LC40_RS01170 or FA028_RS00475

Subsystem: Aminosugar metabolism